One subsystem of bin30.mdl (vicru93/Community-scale-metabolic-modelling-in-AD), a genome-scale metabolic model of an organism or community that the file does not name: 3 reactions and 4 genes.
The model file names no subsystems; reactions are grouped by the subsystem or pathway that their identifiers have in BiGG, VMH, KEGG or MetaCyc, so a group may be only a fragment of its pathway.

- NADH [cytosol] + H+ [cytosol] + 2 NO [extracellular space] → H2O [cytosol] + NAD [cytosol] + Nitrous oxide [extracellular space]. nitrous-oxide:NAD+ oxidoreductase (EC 1.7.1.14), encoded by bin30.fa_assembly.RAST.CDS.1304 and bin30.fa_assembly.RAST.CDS.1304_mRNA. KEGG R02492; MetaNetX MNXR134317, MNXR101954.
- H+ + H2CO3 ⇌ H2O + CO2 in the cytosol. carbonate hydro-lyase (carbon-dioxide-forming) (EC 4.2.1.1), encoded by bin30.fa_assembly.RAST.CDS.1712_mRNA and bin30.fa_assembly.RAST.CDS.1712. Rhea 10751; KEGG R00132, R10092; MetaNetX MNXR138493, MNXR100482.
- 2 H+ + Carbamate → CO2 + NH3 in the cytosol. carbamate hydro-lyase (EC 3.5.1.110, 4.2.1.104), no gene assigned. Rhea 15650, 15652; KEGG R07316; MetaNetX MNXR96481.

Subsystem: Nitrogen metabolism